Actinoplanes_sp_OR16_lcp (mifne/co-cultivation-metabolic-atlas): Cofactor and Prosthetic Group Metabolism
Organism: Actinoplanes sp. OR16
12 reactions and 14 genes.
The model file names no subsystems; reactions are grouped by the subsystem or pathway that their identifiers have in BiGG, VMH, KEGG or MetaCyc, so a group may be only a fragment of its pathway.

reaction | equation | compartment | EC | gene rule | PMID
4-Hydroxy-L-threonine synthase | H2O + O-Phospho-4-hydroxy-L-threonine → 4-Hydroxy-L-threonine + Phosphate | cytosol | - | ACTI_12360 | -
CoA:apo-[acyl-carrier-protein] pantetheinephosphotransferase, cytosol | Apoprotein + CoA → Acyl carrier protein + Adenosine 3',5'-bisphosphate + H+ | cytosol | 2.7.8.7 | ACTI_34100 | -
ATP:GTP 3'-diphosphotransferase | ATP + GTP → AMP + Guanosine 3'-diphosphate 5'-triphosphate + H+ | cytosol | 2.7.6.5 | ACTI_43220 | -
Nucleotide phosphatase | Nicotinate D-ribonucleoside + Phosphate ⇌ Nicotinate + Alpha-D-Ribose 1-phosphate + H+ | cytosol | - | - | -
Staphyloferrin A Mediated Iron Acquisition | Fe2+ + Staphyloferrin A ⇌ Iron bound extracellular staphyloferrin A | extracellular space | - | ACTI_49440 and ACTI_77820 | -
Staphyloferrin B Mediated Iron Acquisition | Fe2+ + Staphyloferrin B ⇌ Iron bound extracellular staphyloferrin B | extracellular space | - | ACTI_49440 and ACTI_77820 | -
Hydrogen peroxide reductase (thioredoxin) | Hydrogen peroxide + Reduced thioredoxin → 2 H2O + Oxidized thioredoxin | cytosol | 1.11.1.15, 1.11.1.16 | ACTI_11770 or ACTI_15570 or ACTI_21180 or ACTI_34230 or ACTI_55450 or (ACTI_21180 and ACTI_30230) or (ACTI_30230 and ACTI_55450) | -
Glycine-cleavage complex | GcvH N6-(lipoyl)lysine + Glycine + H+ → CO2 + S-Aminomethyldihydrolipoylprotein (gcvH) | cytosol | - | - | -
Glycine cleavage complex | S-Aminomethyldihydrolipoylprotein (gcvH) + 5,6,7,8-Tetrahydrofolate → Dihydrolipolprotein (gcvH) + 5,10-Methylenetetrahydrofolate + Ammonium | cytosol | - | ACTI_70550 | -
Glycine-cleavage complex | Dihydrolipolprotein (gcvH) + NAD+ ⇌ GcvH N6-(lipoyl)lysine + H+ + NADH | cytosol | - | ACTI_34910 | -
GcvH-L complex ADP ribosylation | N-Lipoyl gcvh-L protein + NAD+ → N-Lipoyl ADP-ribose gcvh-L protein + Nicotinamide | cytosol | - | - | -
GcvH-L complex reverse ADP ribosylation | N-Lipoyl ADP-ribose gcvh-L protein + H2O → ADPribose + N-Lipoyl gcvh-L protein + H+ | cytosol | - | ACTI_60440 | -